Eggerthella_lenta_DSM11863 (turnbaughlab/2022_Elenta_metabolicReconstructions): Exchange
Organism: Eggerthella lenta
24 reactions.

Boundary reactions, extracellular space, both ways: 5-Methylthioadenosine; N-Acetyl-L-glutamate; N2-Acetyl-L-ornithine; Adenine; Agmatine; L-Citrulline; Deoxyguanosine; Dimethyl sulfoxide; Deoxyuridine; Glycine; Guanine; L-Histidine; Indole 3 acetate C10H8NO2; Inosine; L-Lysine; Nicotinate; Nicotinamide; Orotate C5H3N2O4; N Ribosylnicotinamide C11H15N2O5; Thymidine C10H14N2O5; Uridine; Nicotinamide adenine dinucleotide; 4-Aminobenzoate; L-Cysteine.